Organism: Saccharomyces cerevisiae
Category: Metabolic

## Summary
The biosynthesis of cardiolipin (CL) begins in the endoplasmic reticulum. Glycerone phosphate interacts with an NADPH resulting in the release of NADP and glycerol 3-phosphate. Glycerol 3-phosphate reacts with glycerol-3-phosphate O-acyltransferase resulting in the release of 1-acyl-sn-glycerol 3-phosphate (lysophosphatidic acid or LysoPA). The resulting compound reacts with an acyl-CoA via lysophosphatidate acyltransferase, resulting in the release of a phosphatidic acid (PA or 1,2-diacyl-sn-glycerol 3-phosphate). Phosphatidic acid is transported to the mitochondrial outer membrane. Once in, it gets transported into the mitochondrial inner membrane. The phosphatidic acid reacts with cytidine triphosphate through a phosphatidate cytidyltransferase resulting in the release of a CDP-diacylglycerol (CDP-DG). The resulting compound reacts with a glycerol 3-phosphate through a CDP-diacylglycerol-glycerol-3-phosphate 3-phosphatidyltransferase resulting in the release of cytidine monophosphate and phosphatidylglycerophosphate (PGP). PGP reacts with phosphatidylglycerophosphatase GEP4 resulting in the release of phosphatidylglycerol (PG). PG reacts with a CDP-DG through a cardiolipin synthase resulting in the release of CL and cytidine monophosphate. Cardiolipin remodelling begins with the removal of an acyl chain to form 1-monolysocardiolipin (1-MLCL) via the lipase Cld1p. This is followed by the enzyme Taz1p transferring an acyl chain from a phospholipid (e.g. phosphatidylcholine) to reform cardiolipin.

## Reactions and transport
1. Hydrogen Ion + Glycerone phosphate + NADPH => NADP + Glycerol 3-phosphate
2. (2E)-Hexadecenoyl-CoA + Glycerol 3-phosphate => Coenzyme A + 1-palmitoylglycerol 3-phosphate; catalyst: Glycerol-3-phosphate O-acyltransferase (GPT2, SCT1)
3. Palmityl-CoA + 1-palmitoylglycerol 3-phosphate => Coenzyme A + PA(15:1(11Z)/16:1(11Z)); catalyst: oleoyl-CoA: lysophosphatidate acyltransferase (LOA1, ALE1, TGL4, SLC1, TGL5)
4. Transport: PA(15:1(11Z)/16:1(11Z)) [Mitochondrial Outer Membrane] => PA(15:1(11Z)/16:1(11Z)) [Inner Membrane]; transporter: Ups1/Mdm35p heterodimer (UPS1, MDM35)
5. Transport: PA(15:1(11Z)/16:1(11Z)) [Endoplasmic Reticulum] => PA(15:1(11Z)/16:1(11Z)) [Mitochondrial Outer Membrane]; transporter: ERMES COMPLEX (MMM1, MDM12, MDM10, MDM34)
6. Cytidine triphosphate + Hydrogen Ion + PA(15:1(11Z)/16:1(11Z)) => CDP-DG(15:1(11Z)/16:1(11Z)) + Pyrophosphate; catalyst: Phosphatidate cytidylyltransferase (CDS1, TAM41); EC 2.7.7.41
7. CDP-DG(15:1(11Z)/16:1(11Z)) + Glycerol 3-phosphate => Cytidine monophosphate + Hydrogen Ion + PGP(15:1(11Z)/16:1(11Z)); catalyst: CDP-diacylglycerol--glycerol-3-phosphate 3-phosphatidyltransferase (PGS1); EC 2.7.8.5
8. Water + PGP(15:1(11Z)/16:1(11Z)) => PG(15:1(11Z)/16:1(11Z)) + Phosphate; catalyst: Phosphatidylglycerophosphatase GEP4, mitochondrial (GEP4); EC 3.1.3.27
9. CDP-DG(16:1(9Z)/25:0) + PG(15:1(11Z)/16:1(11Z)) => Cytidine monophosphate + Hydrogen Ion + CL(15:1(11Z)/16:1(11Z)/16:1(9Z)/25:0); catalyst: Cardiolipin synthase (CMP-forming) (CRD1); EC 2.7.8.41
10. CL(15:1(11Z)/16:1(11Z)/16:1(9Z)/25:0) => CL(15:1(11Z)/16:1(11Z)/16:1(9Z)/25:0) (the change is not specified)
11. CL(15:1(11Z)/16:1(11Z)/16:1(9Z)/25:0) => 1-MLCL(0:0/16:0/16:0/16:0); catalyst: lipase Cldp1 (CENPK1137D_3078)
12. 1-MLCL(0:0/16:0/16:0/16:0) => 2-MLCL(16:0/16:0/16:0/0:0)
13. 2-MLCL(16:0/16:0/16:0/0:0) => 2-MLCL(16:0/16:0/16:0/0:0) (the change is not specified)
14. 2-MLCL(16:0/16:0/16:0/0:0) => CL(15:1(11Z)/16:1(11Z)/16:1(9Z)/25:0); catalyst: transacylase Taz1p (CENPK1137D_1833)

## Proteins
Glycerol-3-phosphate O-acyltransferase 2 (GPT2, P36148); Glycerol-3-phosphate O-acyltransferase 1 (SCT1, P32784); acyl-CoA:lyso-phospholipid acyltransferase (ALE1, Q08548); Probable 1-acyl-sn-glycerol-3-phosphate acyltransferase (SLC1, P33333); Lipase 4 (TGL4, P36165); Lysophosphatidic acid:oleoyl-CoA acyltransferase 1 (LOA1, Q06508); Lipase 5 (TGL5, Q12043); CDP-diacylglycerol--glycerol-3-phosphate 3-phosphatidyltransferase (PGS1, P25578); Phosphatidate cytidylyltransferase, mitochondrial (TAM41, P53230); Phosphatidylglycerophosphatase GEP4, mitochondrial (GEP4, P38812); Protein UPS1, mitochondrial (UPS1, Q05776); Mitochondrial distribution and morphology protein 34 (MDM34, P53083); Phosphatidate cytidylyltransferase (CDS1, P38221); Mitochondrial distribution and morphology protein 35 (MDM35, O60200); Maintenance of mitochondrial morphology protein 1 (MMM1, P41800); Mitochondrial distribution and morphology protein 10 (MDM10, P18409); Mitochondrial distribution and morphology protein 12 (MDM12, Q92328); Cardiolipin synthase (CMP-forming) (CRD1, Q07560); lipase Cldp1 (CENPK1137D_3078, N1P9W4); transacylase Taz1p (CENPK1137D_1833, N1NWI7)

## Metabolites
(2E)-Hexadecenoyl-CoA; 1-MLCL(0:0/16:0/16:0/16:0); 1-palmitoylglycerol 3-phosphate; 2-MLCL(16:0/16:0/16:0/0:0); CDP-DG(15:1(11Z)/16:1(11Z)); CDP-DG(16:1(9Z)/25:0); CL(15:1(11Z)/16:1(11Z)/16:1(9Z)/25:0); Coenzyme A; Cytidine monophosphate; Cytidine triphosphate; Glycerol 3-phosphate; Glycerone phosphate; Hydrogen Ion; NADP; NADPH; PA(15:1(11Z)/16:1(11Z)); PG(15:1(11Z)/16:1(11Z)); PGP(15:1(11Z)/16:1(11Z)); Palmityl-CoA; Phosphate; Pyrophosphate; Water

Pathway: Cardiolipin Biosynthesis CL(15:1(11Z)/16:1(11Z)/16:1(9Z)/25:0) (SMP0011195, PW012053)